Pseudomonas_aeruginosa_RSW1_SEED_model (liaochen1988/Source_code_for_Pseudomonas_Metabolomics_Paper): Propanoate metabolism
Organism: Pseudomonas aeruginosa
14 reactions and 17 genes.
The model file names no subsystems; reactions are grouped by the subsystem or pathway that their identifiers have in BiGG, VMH, KEGG or MetaCyc, so a group may be only a fragment of its pathway.

1. 2S 3R 3 hydroxybutane 1 2 3 tricarboxylate pyruvate lyase succinate forming, EC 4.1.3.30
   Methylisocitrate <=> Pyruvate + Succinate  (cytosol_0)
   Genes: fig|287.6644.peg.4980

2. Malonyl CoA pyruvate carboxytransferase, EC 2.1.3.1
   Pyruvate + Malonyl-CoA <=> Acetyl-CoA + Oxaloacetate  (cytosol_0)
   Genes: fig|287.6644.peg.465

3. (S)-2-Methyl-3-oxopropanoyl-CoA:pyruvate carboxyltransferase, EC 2.1.3.1
   Pyruvate + D-methylmalonyl-CoA <=> Oxaloacetate + Propionyl-CoA  (cytosol_0)
   Genes: fig|287.6644.peg.465

4. propanoyl CoA oxaloacetate C propanoyltransferase thioester hydrolysing 1 carboxyethyl forming, EC 2.3.3.5, 4.1.3.31
   H2O + Oxaloacetate + Propionyl-CoA => CoA + H+ + 2-Methylcitrate  (cytosol_0)
   Genes: fig|287.6644.peg.4981

5. 2-Hydroxybutane-1,2,3-tricarboxylate hydro-lyase, EC 4.2.1.79
   2-Methylcitrate <=> H2O + cis-2-Methylaconitate  (cytosol_0)
   Genes: fig|287.6644.peg.4984

6. (2S,3R)-3-Hydroxybutane-1,2,3-tricarboxylate hydro-lyase, EC 4.2.1.99
   Methylisocitrate <=> H2O + cis-2-Methylaconitate  (cytosol_0)
   Genes: fig|287.6644.peg.3943 or fig|287.6644.peg.4180

7. propanoyl CoA phosphate propanoyltransferase, EC 2.3.1.-, 2.3.1.222, 2.3.1.8
   Phosphate + Propionyl-CoA <=> CoA + Propionyl phosphate  (cytosol_0)
   Genes: fig|287.6644.peg.4941

8. ATP propanoate phosphotransferase, EC 2.7.2.1, 2.7.2.15
   ATP + Propionate <=> ADP + Propionyl phosphate  (cytosol_0)
   Genes: fig|287.6644.peg.4940 or fig|287.6644.peg.2362

9. Propanoate:CoA ligase (ADP-forming), EC 6.2.1.13
   ATP + CoA + Propionate <=> ADP + Phosphate + Propionyl-CoA  (cytosol_0)
   Genes: fig|287.6644.peg.1520 and unknown gene

10. 3 oxopropanoate NADP oxidoreductase CoA malonylating, EC 1.2.1.-, 1.2.1.18, 1.2.1.75
   NADP + CoA + 3-Oxopropanoate <=> NADPH + H+ + Malonyl-CoA  (cytosol_0)
   Genes: fig|287.6644.peg.1980

11. (S)-Methylmalonyl-CoA hydrolase, EC 3.1.2.17
   H2O + D-methylmalonyl-CoA <=> CoA + H+ + Methylmalonate  (cytosol_0)
   Genes: fig|287.6644.peg.1337 or fig|287.6644.peg.6567 or fig|287.6644.peg.2647

12. Propane-1,3-diol:NAD+ 1-oxidoreductase, EC 1.1.1.1, 1.1.1.202
   NADH + H+ + Propanal <=> NAD + Optal  (cytosol_0)
   Genes: fig|287.6644.peg.3374

13. 2-Hydroxybutyrate:NAD+ oxidoreductase, EC 1.1.1.27
   NAD + 2-Hydroxybutyrate <=> NADH + H+ + 2-Oxobutyrate  (cytosol_0)
   Genes: fig|287.6644.peg.3166 or fig|287.6644.peg.5681

14. propanoyl CoA formate C propanoyltransferase, EC 2.3.1.-, 2.3.1.54
   CoA + 2-Oxobutyrate => Propionyl-CoA + Formate  (cytosol_0)
   Genes: unknown gene

Genes: fig|287.6644.peg.465, fig|287.6644.peg.4981, fig|287.6644.peg.4980, fig|287.6644.peg.1980, fig|287.6644.peg.4941, fig|287.6644.peg.1520, fig|287.6644.peg.4984, fig|287.6644.peg.4940, fig|287.6644.peg.2362, fig|287.6644.peg.3943, fig|287.6644.peg.4180, fig|287.6644.peg.1337, fig|287.6644.peg.6567, fig|287.6644.peg.2647, fig|287.6644.peg.3374, fig|287.6644.peg.3166, fig|287.6644.peg.5681